Pyrimidine metabolism in Veillonella atypica
Subsystem of 39777.9 (emmamglass/Bacterial_Pathogens_GENRE_Database), a genome-scale metabolic model of Veillonella atypica. It holds 55 reactions and 63 genes.
The model file names no subsystems; reactions are grouped by the subsystem or pathway that their identifiers have in BiGG, VMH, KEGG or MetaCyc, so a group may be only a fragment of its pathway.
Gene identifiers with a prefix, such as csh:Closa_3063, appear to be sequence matches in KEGG and can belong to other species.

1. Deoxycytidine Triphosphate:Dna Deoxynucleotidyltransferase (Dna-Directed), EC 2.7.7.7
   PPi => dCTP  (cytosol)
   Genes: csh:Closa_3063 or vat:B7L28_04625 or vat:B7L28_00010 or vat:B7L28_02945 or taf:THA_1713 or vat:B7L28_03735 or mps:MPTP_1213 or vat:B7L28_02145 or kbs:EPA93_43445 or vat:B7L28_07110 or vat:B7L28_04630 or amyy:YIM_00785 or mesp:C1M53_11155 or lyz:DCE79_06445 or vat:B7L28_08425

2. Dcdp Phosphotransferase, EC 2.7.4.6
   ATP + dCDP <=> ADP + dCTP  (cytosol)
   Genes: vat:B7L28_04375

3. Deoxythymidine Triphosphate:Dna Deoxynucleotidyltransferase (Dna-Directed), EC 2.7.7.7
   PPi => TTP  (cytosol)
   Genes: csh:Closa_3063 or vat:B7L28_04625 or vat:B7L28_00010 or vat:B7L28_02945 or taf:THA_1713 or vat:B7L28_03735 or mps:MPTP_1213 or vat:B7L28_02145 or kbs:EPA93_43445 or vat:B7L28_07110 or vat:B7L28_04630 or amyy:YIM_00785 or mesp:C1M53_11155 or lyz:DCE79_06445 or vat:B7L28_08425

4. Dtdp Phosphotransferase, EC 2.7.4.6
   ATP + dTDP <=> ADP + TTP  (cytosol)
   Genes: vat:B7L28_04375

5. Dcmp Aminohydrolase, EC 3.5.4.12
   dCMP + H2O + H+ <=> NH3 + dUMP  (cytosol)
   Genes: vat:B7L28_04650

6. ATP:dUMP phosphotransferase, EC 2.7.4.4, 2.7.4.9
   ATP + H+ + dUMP <=> ADP + dUDP  (cytosol)
   Genes: vat:B7L28_02940

7. 2'-Deoxyuridine 5'-diphosphate:oxidized-thioredoxin, EC 1.17.4.1
   UDP + trdrd <=> dUDP + H2O + trdox  (cytosol)
   Genes: vat:B7L28_08295 or vat:B7L28_08290 or roc:HF520_04790

8. Dudp Phosphotransferase, EC 2.7.4.6
   ATP + dUDP <=> ADP + dUTP  (cytosol)
   Genes: vat:B7L28_04375

9. Dutp Pyrophosphatase, EC 3.6.1.19, 3.6.1.23
   dUTP + H2O => dUMP + PPi + 2 H+  (cytosol)
   Genes: ntr:B0W44_04475 or gct:GC56T3_0826 or vat:B7L28_02305 or vat:B7L28_03675

10. 5'-Nucleotidase (Dump), EC 3.1.3.5
   H2O + dUMP => Phosphate + Deoxyuridine  (cytosol)
   Genes: pvo:PVOR_03923 or plw:D5F53_27860 or lys:LBYS11_07040 or vat:B7L28_05140 or bana:BARAN1_0251 or vat:B7L28_01575

11. deoxyuridine:orthophosphate 2-deoxy-D-ribosyltransferase, EC 2.4.2.1, 2.4.2.23, 2.4.2.3
   Deoxyuridine + Phosphate <=> Uracil + deoxyribose-1-phosphate  (cytosol)
   Genes: vat:B7L28_02155 or ols:Olsu_1422

12. Uridine:Phosphate Alpha-D-Ribosyltransferase, EC 2.4.2.2, 2.4.2.3
   Uridine + Phosphate <=> Ribose 1-phosphate + Uracil  (cytosol)
   Genes: vat:B7L28_02155

13. UMP diphosphorylase, EC 2.4.2.9
   Uracil + PRPP => PPi + H+ + UMP  (cytosol)
   Genes: vat:B7L28_05390 or vat:B7L28_06215

14. Rxnqt-4150, EC 3.1.3.5
   H2O + UMP => Phosphate + Uridine  (cytosol)
   Genes: pvo:PVOR_03923 or plw:D5F53_27860 or lys:LBYS11_07040 or vat:B7L28_05140 or bana:BARAN1_0251

15. Cytidine Deaminase, EC 3.5.4.5
   H2O + H+ + Cytidine <=> NH3 + Uridine  (cytosol)
   Genes: vat:B7L28_02160

16. Ump Kinase, EC 2.7.4.14, 2.7.4.22, 2.7.4.4
   ATP + H+ + UMP <=> ADP + UDP  (cytosol)
   Genes: vat:B7L28_04160 or vat:B7L28_04015

17. Cytidine:orthophosphate alpha-D-ribosyltransferase, EC 2.4.2.2
   Cytosine + Ribose 1-phosphate => Cytidine + Phosphate  (cytosol)
   Genes: vat:B7L28_02155

18. Thymidine:Phosphate Deoxy-Alpha-D-Ribosyltransferase, EC 2.4.2.2, 2.4.2.4
   Thymidine + Phosphate <=> deoxyribose-1-phosphate + Thymine  (cytosol)
   Genes: vat:B7L28_02155

19. 5-Methylcytosine aminohydrolase, EC 3.5.4.1
   5-Methylcytosine + H2O + H+ <=> Thymine + NH3  (cytosol)
   Genes: loki:Lokiarch_40350

20. Deoxycytidine aminohydrolase, EC 3.5.4.14, 3.5.4.5
   Deoxycytidine + H2O + H+ <=> NH3 + Deoxyuridine  (cytosol)
   Genes: vat:B7L28_02160

21. 5,10-Methylenetetrahydrofolate:dUMP C-methyltransferase, EC 2.1.1.45
   5-10-Methylenetetrahydrofolate + dUMP => dTMP + Dihydrofolate  (cytosol)
   Genes: vat:B7L28_07020

22. Thymidylate Kinase, EC 2.7.4.12, 2.7.4.13, 2.7.4.9
   dTMP + ATP + H+ <=> dTDP + ADP  (cytosol)
   Genes: vat:B7L28_02940

23. 5'-nucleotidase (dTMP), EC 3.1.3.35, 3.1.3.5
   H2O + dTMP => Phosphate + Thymidine  (cytosol)
   Genes: pvo:PVOR_03923 or plw:D5F53_27860 or lys:LBYS11_07040 or vat:B7L28_05140 or bana:BARAN1_0251 or vat:B7L28_01575

24. 2'-Deoxycytidine diphosphate:oxidized-thioredoxin 2'-oxidoreductase, EC 1.17.4.1
   CDP + trdrd <=> dCDP + H2O + trdox  (cytosol)
   Genes: vat:B7L28_08295 or vat:B7L28_08290 or roc:HF520_04790

25. Cytidylate Kinase, EC 2.7.4.14, 2.7.4.25
   ATP + H+ + dCMP <=> ADP + dCDP  (cytosol)
   Genes: vat:B7L28_04015

26. Thioredoxin Reductase (Nadph), EC 1.6.4.5, 1.8.1.9
   NADPH + H+ + trdox <=> NADP + trdrd  (cytosol)
   Genes: mxe:MYXE_28560 or tfa:BW733_11380

27. UTP:RNA uridylyltransferase, EC 2.7.7.48, 2.7.7.52, 2.7.7.6
   PPi => UTP  (cytosol)
   Genes: vat:B7L28_07460 or vat:B7L28_04085 or coo:CCU_27490 or vat:B7L28_07635 or vat:B7L28_07630

28. CTP synthase, EC 6.3.4.2
   H2O + ATP + L-Glutamine + UTP => ADP + Phosphate + L-Glutamate + CTP + 2 H+  (cytosol)
   Genes: hhm:BN341_18130 or vat:B7L28_08175

29. ATP:CDP phosphotransferase, EC 2.7.4.6
   ATP + CDP <=> ADP + CTP  (cytosol)
   Genes: vat:B7L28_04375

30. Ctp Diphosphohydrolase (Diphosphate-Forming), EC 3.6.1.-, 3.6.1.65, 3.6.1.8
   CTP + H2O => PPi + CMP + 2 H+  (cytosol)
   Genes: roo:G5S37_30000

31. Utp:Ammonia Ligase (Adp-Forming), EC 6.3.4.2
   ATP + NH3 + UTP => ADP + Phosphate + CTP + 2 H+  (cytosol)
   Genes: hhm:BN341_18130 or vat:B7L28_08175

32. ATP:UDP phosphotransferase, EC 2.7.4.6
   ATP + UDP <=> ADP + UTP  (cytosol)
   Genes: vat:B7L28_04375

33. Uridine triphosphate pyrophosphohydrolase, EC 3.6.1.19, 3.6.1.8
   H2O + UTP => PPi + 2 H+ + UMP  (cytosol)
   Genes: roo:G5S37_30000

34. Ctp:Rna Cytidylyltransferase (Dna-Directed), EC 2.7.7.48, 2.7.7.6
   PPi => CTP  (cytosol)
   Genes: vat:B7L28_07460 or vat:B7L28_04085 or coo:CCU_27490 or vat:B7L28_07635 or vat:B7L28_07630

35. Cytosine aminohydrolase, EC 3.5.4.1
   H2O + H+ + Cytosine => NH3 + Uracil  (cytosol)
   Genes: loki:Lokiarch_40350

36. CARBPSYN-RXN, EC 6.3.5.5
   H2O + 2 ATP + L-Glutamine + H2CO3 => Carbamoylphosphate + 2 ADP + Phosphate + L-Glutamate + 2 H+  (cytosol)
   Genes: haxi:HAALTHF_04080n or vat:B7L28_00175 or vat:B7L28_00180

37. ASPCARBTRANS-RXN, EC 2.1.3.2
   L-Aspartate + Carbamoylphosphate => N-Carbamoyl-L-aspartate + Phosphate + H+  (cytosol)
   Genes: vat:B7L28_00165

38. Dihydroorotase, EC 3.5.2.3
   H+ + N-Carbamoyl-L-aspartate <=> H2O + S-Dihydroorotate  (cytosol)
   Genes: vat:B7L28_00170

39. (S)-Dihydroorotate:Nad+ Oxidoreductase, EC 1.3.1.14, 1.3.3.2
   S-Dihydroorotate + NAD <=> Orotate + NADH + H+  (cytosol)
   Genes: mmh:Mmah_1462 or vat:B7L28_00190

40. OPRT, EC 2.4.2.10
   PPi + H+ + Orotidylic acid <=> PRPP + Orotate  (cytosol)
   Genes: vat:B7L28_02135

41. 3-Hydroxypropionate:Nadp+ Oxidoreductase, EC 1.1.1.-, 1.1.1.298
   Hydracrylic acid + NADP <=> 3-Oxopropanoate + NADPH + H+  (cytosol)
   Genes: smb:smi_0406

42. ODCase, EC 4.1.1.23
   Orotidylic acid + H+ => CO2 + UMP  (cytosol)
   Genes: vat:B7L28_02140

43. 5'-Nucleotidase (Dcmp), EC 3.1.3.-, 3.1.3.5
   H2O + dCMP => Phosphate + Deoxycytidine  (cytosol)
   Genes: pvo:PVOR_03923 or plw:D5F53_27860 or lys:LBYS11_07040 or vat:B7L28_05140 or bana:BARAN1_0251 or vat:B7L28_01575

44. 2',3'-Cyclic UMP 3'-nucleotidohydrolase, EC 3.1.4.16
   2',3'-Cyclic UMP + H2O <=> 3'-UMP + H+  (cytosol)
   Genes: pvo:PVOR_03923 or plw:D5F53_27860

45. 3'-nucleotidase (3'-UMP), EC 3.1.3.6
   H2O + 3'-UMP => Phosphate + Uridine  (cytosol)
   Genes: pvo:PVOR_03923 or plw:D5F53_27860

46. Cytidine-5'-Monophosphate Phosphohydrolase, EC 3.1.3.5, 3.1.3.91
   H2O + CMP => Phosphate + Cytidine  (cytosol)
   Genes: pvo:PVOR_03923 or plw:D5F53_27860 or lys:LBYS11_07040 or vat:B7L28_05140 or bana:BARAN1_0251

47. 2',3'-Cyclic CMP 3'-nucleotidohydrolase, EC 3.1.4.16
   2',3'-Cyclic CMP + H2O <=> 3'-CMP + H+  (cytosol)
   Genes: pvo:PVOR_03923 or plw:D5F53_27860

48. 3'-nucleotidase (3'-cMP), EC 3.1.3.6
   H2O + 3'-CMP => Phosphate + Cytidine  (cytosol)
   Genes: pvo:PVOR_03923 or plw:D5F53_27860

49. Beta-ureidopropionase, EC 3.5.1.6
   3-Ureidopropanoate + H2O + 2 H+ => beta-Alanine + CO2 + NH3  (cytosol)
   Genes: vat:B7L28_01430

50. 3-Ureidoisobutyrate amidohydrolase, EC 3.5.1.6
   3-Ureidoisobutyrate + H2O + 2 H+ => L-3-Amino-isobutyrate + CO2 + NH3  (cytosol)
   Genes: vat:B7L28_01430

51. Polyribonucleotide:Phosphate Uridylyltransferase, EC 2.7.7.8
   Phosphate => UDP  (cytosol)
   Genes: scu:SCE1572_27670 or vat:B7L28_03670

52. Polyribonucleotide:Phosphate Cytidylyltransferase, EC 2.7.7.8
   Phosphate => CDP  (cytosol)
   Genes: scu:SCE1572_27670 or vat:B7L28_03670

53. Cytidylate Kinase, EC 2.7.4.14, 2.7.4.25
   ATP + CMP + H+ <=> ADP + CDP  (cytosol)
   Genes: vat:B7L28_04015

54. Atp:2'-Deoxy-5-Hydroxymethylcytidine-5'-Diphosphate Phosphotransferase, EC 2.7.4.6
   2'-Deoxy-5-hydroxymethylcytidine-5'-diphosphate + ATP <=> 2'-Deoxy-5-hydroxymethylcytidine-5'-triphosphate + ADP  (cytosol)
   Genes: vat:B7L28_04375

55. Udpglucose Pyrophosphohydrolase, EC 3.6.1.45, 3.6.1.8, 3.6.1.9
   H2O + UDP-glucose => 2 H+ + Glucose-1-phosphate + UMP  (cytosol)
   Genes: roo:G5S37_30000